One subsystem of 544580.0 (lanl/friendlyNets), a genome-scale metabolic model of Actinomyces oris: 4 reactions and 2 genes.
The model file names no subsystems; reactions are grouped by the subsystem or pathway that their identifiers have in BiGG, VMH, KEGG or MetaCyc, so a group may be only a fragment of its pathway.

1. Propanoyl-CoA:carbon-dioxide ligase (ADP-forming), EC 6.4.1.3
   Propionyl-CoA + ATP + H2CO3 => D-methylmalonyl-CoA + ADP + Phosphate + H+  (cytosol)
   Genes: WP_236750225.1

2. L-Isoleucine:2-oxoglutarate aminotransferase, EC 2.6.1.42
   L-Isoleucine + 2-Oxoglutarate <=> 3MOP + L-Glutamate  (cytosol)
   Genes: WP_010614795.1

3. L-Valine:2-oxoglutarate aminotransferase, EC 2.6.1.42, 2.6.1.6
   2-Oxoglutarate + L-Valine <=> L-Glutamate + 3-Methyl-2-oxobutanoate  (cytosol)
   Genes: WP_010614795.1

4. L-Leucine:2-oxoglutarate aminotransferase, EC 2.6.1.42, 2.6.1.6, 2.6.1.67
   2-Oxoglutarate + L-Leucine <=> 4MOP + L-Glutamate  (cytosol)
   Genes: WP_010614795.1

Genes: WP_236750225.1, WP_010614795.1

Subsystem: Valine, leucine and isoleucine degradation